De Novo Triacylglycerol Biosynthesis TG(20:1(11Z)/14:0/20:2(11Z,14Z)) (SMP0160095)

Organism: Bos taurus
Category: Metabolite Pathway / Metabolic
Propagated by homology from SMP0034418

Reactions among these elements
1. Dihydroxyacetone phosphate + NADH => Glycerol 3-phosphate + NAD; catalysed by Glycerol-3-phosphate dehydrogenase [NAD(+)], cytoplasmic (GPD1)
2. Gondoyl-CoA + Glycerol 3-phosphate => Coenzyme A + LysoPA(20:1(11Z)/0:0); catalysed by Glycerol-3-phosphate acyltransferase (GNPAT)
3. LysoPA(20:1(11Z)/0:0) + Tetradecanoyl-CoA  => Coenzyme A + PA(20:1(11Z)/14:0); catalysed by 1-Acyl-sn-glycerol-3-phosphate acyltransferase
4. PA(20:1(11Z)/14:0) + Water => DG(20:1(11Z)/14:0/0:0) + Phosphate; catalysed by Phosphatidate phosphatase
5. DG(20:1(11Z)/14:0/0:0) + Eicosadienoyl-CoA => TG(20:1(11Z)/14:0/20:2(11Z,14Z)) + Coenzyme A; catalysed by Diacylglycerol O-acyltransferase

Proteins
Glycerol-3-phosphate dehydrogenase [NAD(+)], cytoplasmic (GPD1, Q5EA88)

Metabolites
Coenzyme A; DG(20:1(11Z)/14:0/0:0); Dihydroxyacetone phosphate; Eicosadienoyl-CoA; Glycerol 3-phosphate; Gondoyl-CoA; Hydrogen Ion; LysoPA(20:1(11Z)/0:0); NAD; NADH; PA(20:1(11Z)/14:0); Phosphate; Tetradecanoyl-CoA ; TG(20:1(11Z)/14:0/20:2(11Z,14Z)); Water

Summary
A triglyceride (TG, triacylglycerol, TAG, or triacylglyceride) is an ester derived from glycerol and three fatty acids. Triglycerides are the main constituents of body fat in humans and other animals, as well as vegetable fat. They are also present in the blood to enable the bidirectional transference of adipose fat and blood glucose from the liver, and are a major component of human skin oils. (Wikipedia) De novo biosynthesis of triglycerides is also known as the phosphatidic acid pathway, and it is mainly associated with the liver and adipose tissue. All membrane-localized enzymes are coloured dark green in the image. First, dihydroxyacetone phosphate (or glycerone phosphate) from glycolysis is used by the cytosolic enzyme glycerol-3-phosphate dehydrogenase [NAD(+)] to synthesize sn-glycerol 3-phosphate. Second, the mitochondrial outer membrane enzyme glycerol-3-phosphate acyltransferase esterifies an acyl-group to the sn-1 position of sn-glycerol 3-phosphate to form 1-acyl-sn-glycerol 3-phosphate (lysophosphatidic acid or LPA). The next three steps are localized to the endoplasmic reticulum membrane. The enzyme 1-acyl-sn-glycerol-3-phosphate acyltransferase converts LPA into phosphatidic acid (1,2-diacyl-sn-glycerol 3-phosphate) by esterifying an acyl-group to the sn-2 position of the glycerol backbone. Next, magnesium-dependent phosphatidate phosphatase catalyzes the conversion of phosphatidic acid into diacylglycerol. Last, the enzyme diacylglycerol O-acyltransferase synthesizes triacylglycerol from diacylglycerol and a fatty acyl-CoA.

References
PMID 16305752, PMID 16276094, PMID 11860120, PMID 19393038, PMID 11827942, PMID 12077321